A KEGG organism pathway
Organism: Bacillus cereus F837/76 (Prokaryotes > Bacteria > Bacilli > Bacillus)
Derived from the reference map by orthology, which does not show that the pathway is active here.

Reactions:
* L-Selenocysteine => L-Alanine + Hydrogen selenide. L-Selenocysteine + Reduced acceptor <=> Hydrogen selenide + L-Alanine + Acceptor (R03599, EC 4.4.1.16). Catalysed by cysteine desulfurase / selenocysteine lyase: bcf_24955.
* L-Seryl-tRNA(Sec) + Selenophosphoric acid => L-Selenocysteinyl-tRNA(Sec). L-Seryl-tRNA(Sec) + Selenophosphoric acid <=> L-Selenocysteinyl-tRNA(Sec) + Orthophosphate (R08219, EC 2.9.1.1). Catalysed by L-seryl-tRNA(Ser) seleniumtransferase: bcf_24300.
* Selenate => Adenylyl selenate. ATP + Selenate <=> Diphosphate + Adenylyl selenate (R04929, EC 2.7.7.4). Catalysed by sulfate adenylyltransferase: bcf_07200.
* L-Selenocysteine => L-Selenocystathionine. O-Phosphorylhomoserine + L-Selenocysteine <=> L-Selenocystathionine + Orthophosphate (R04944, EC 2.5.1.48). Catalysed by cystathionine gamma-synthase: bcf_21160.
* L-Selenocystathionine => Selenohomocysteine. L-Selenocystathionine + H2O <=> Selenohomocysteine + Ammonia + Pyruvate (R04941, EC 4.4.1.13). Catalysed by cysteine-S-conjugate beta-lyase: bcf_21165; cysteine-S-conjugate beta-lyase: bcf_24600.
* Selenohomocysteine => L-Selenomethionine. Selenohomocysteine + 5-Methyltetrahydropteroyltri-L-glutamate <=> L-Selenomethionine + Tetrahydropteroyltri-L-glutamate (R09365, EC 2.1.1.13, 2.1.1.14). Catalysed by 5-methyltetrahydrofolate--homocysteine methyltransferase: bcf_21150; 5-methyltetrahydropteroyltriglutamate--homocysteine methyltransferase: bcf_19900; methionine synthase / methylenetetrahydrofolate reductase (NADH): bcf_21155.
* L-Selenomethionine => Methaneselenol. L-Selenomethionine + H2O <=> Methaneselenol + Ammonia + 2-Oxobutanoate (R04770, EC 4.4.1.11). Catalysed by methionine-gamma-lyase: bcf_23350.
* L-Selenomethionine => Selenomethionyl-tRNA(Met). ATP + L-Selenomethionine + tRNA(Met) <=> AMP + Diphosphate + Selenomethionyl-tRNA(Met) (R04773, EC 6.1.1.10). Catalysed by methionyl-tRNA synthetase: bcf_00225, bcf_25280.
* L-Selenocysteine => L-Selenocystathionine. O-Succinyl-L-homoserine + L-Selenocysteine <=> L-Selenocystathionine + Succinate (R04946, EC 2.5.1.48). Catalysed by cystathionine gamma-synthase: bcf_21160.
* Selenite => Hydrogen selenide. Hydrogen selenide + 3 NADP+ + 3 H2O <=> Selenite + 3 NADPH + 5 H+ (R03596, EC 1.8.1.9). Catalysed by thioredoxin reductase (NADPH): bcf_25755.
* Methylselenic acid => Methaneselenol. 2 NADPH + 2 H+ + Methylselenic acid <=> 2 NADP+ + 2 H2O + Methaneselenol (R09372, EC 1.8.1.9). Catalysed by thioredoxin reductase (NADPH): bcf_25755.

This pathway is Selenocompound metabolism - Bacillus cereus F837/76.
KEGG pathway bcf00450
Class: Metabolism > Metabolism of other amino acids
